A KEGG organism pathway
Organism: Pseudomonas monteilii SB3078 (Prokaryotes > Bacteria > other Gammaproteobacteria > Pseudomonas)
The steps and any description are KEGG's general ones. This genome's genes are matched to them by orthology.

[Reaction sequence 1]
Step 1: Pyruvate => (S)-2-Acetolactate. (S)-2-Acetolactate + CO2 <=> 2 Pyruvate (R00226, EC 2.2.1.6). Catalysed by acetolactate synthase I/II/III large subunit: X969_12545, X969_20120, X969_20960, X969_22305; acetolactate synthase I/III small subunit: X969_22300.
Step 2: (S)-2-Acetolactate <=> 3-Hydroxy-3-methyl-2-oxobutanoic acid (R05071, EC 1.1.1.86). Catalysed by ketol-acid reductoisomerase: X969_22295.
Step 3: 3-Hydroxy-3-methyl-2-oxobutanoic acid => (R)-2,3-Dihydroxy-3-methylbutanoate. (R)-2,3-Dihydroxy-3-methylbutanoate + NADP+ <=> 3-Hydroxy-3-methyl-2-oxobutanoic acid + NADPH + H+ (R04440, EC 1.1.1.86). Catalysed by ketol-acid reductoisomerase: X969_22295.
  Alternative to steps 2-3: (S)-2-Acetolactate => (R)-2,3-Dihydroxy-3-methylbutanoate. (R)-2,3-Dihydroxy-3-methylbutanoate + NADP+ <=> (S)-2-Acetolactate + NADPH + H+ (R04439, EC 1.1.1.86). Catalysed by ketol-acid reductoisomerase: X969_22295.
Step 4: (R)-2,3-Dihydroxy-3-methylbutanoate => 3-Methyl-2-oxobutanoic acid. (R)-2,3-Dihydroxy-3-methylbutanoate <=> 3-Methyl-2-oxobutanoic acid + H2O (R04441, EC 4.2.1.9). Catalysed by dihydroxy-acid dehydratase: X969_24565.
Step 5: 3-Methyl-2-oxobutanoic acid <=> L-Valine. L-Valine + 2-Oxoglutarate <=> 3-Methyl-2-oxobutanoic acid + L-Glutamate (R01214, EC 2.6.1.42). Catalysed by branched-chain amino acid aminotransferase: X969_11920.
Step 6: New starting compound: 2-Oxobutanoate => (S)-2-Aceto-2-hydroxybutanoate. Pyruvate + 2-Oxobutanoate <=> (S)-2-Aceto-2-hydroxybutanoate + CO2 (R08648, EC 2.2.1.6). Catalysed by acetolactate synthase I/II/III large subunit: X969_12545, X969_20120, X969_20960, X969_22305; acetolactate synthase I/III small subunit: X969_22300.
Step 7: (S)-2-Aceto-2-hydroxybutanoate <=> (R)-3-Hydroxy-3-methyl-2-oxopentanoate (R05069, EC 1.1.1.86). Catalysed by ketol-acid reductoisomerase: X969_22295.
Step 8: (R)-3-Hydroxy-3-methyl-2-oxopentanoate => (R)-2,3-Dihydroxy-3-methylpentanoate. (R)-2,3-Dihydroxy-3-methylpentanoate + NADP+ <=> (R)-3-Hydroxy-3-methyl-2-oxopentanoate + NADPH + H+ (R05068, EC 1.1.1.86). Catalysed by ketol-acid reductoisomerase: X969_22295.
Step 9: (R)-2,3-Dihydroxy-3-methylpentanoate => (S)-3-Methyl-2-oxopentanoic acid. (R)-2,3-Dihydroxy-3-methylpentanoate <=> (S)-3-Methyl-2-oxopentanoic acid + H2O (R05070, EC 4.2.1.9). Catalysed by dihydroxy-acid dehydratase: X969_24565.
Step 10: (S)-3-Methyl-2-oxopentanoic acid <=> L-Isoleucine. L-Isoleucine + 2-Oxoglutarate <=> (S)-3-Methyl-2-oxopentanoic acid + L-Glutamate (R02199, EC 2.6.1.42). Catalysed by branched-chain amino acid aminotransferase: X969_11920.

[Reaction sequence 2]
Step 1: L-Aspartate => 4-Phospho-L-aspartate. ATP + L-Aspartate <=> ADP + 4-Phospho-L-aspartate (R00480, EC 2.7.2.4). Catalysed by aspartate kinase: X969_18375.
Step 2: 4-Phospho-L-aspartate => L-Aspartate 4-semialdehyde. L-Aspartate 4-semialdehyde + Orthophosphate + NADP+ <=> 4-Phospho-L-aspartate + NADPH + H+ (R02291, EC 1.2.1.11). Catalysed by aspartate-semialdehyde dehydrogenase: X969_05895.
Step 3: L-Aspartate 4-semialdehyde => (2S,4S)-4-Hydroxy-2,3,4,5-tetrahydrodipicolinate. L-Aspartate 4-semialdehyde + Pyruvate <=> (2S,4S)-4-Hydroxy-2,3,4,5-tetrahydrodipicolinate + H2O (R10147, EC 4.3.3.7). Catalysed by 4-hydroxy-tetrahydrodipicolinate synthase: X969_06190, X969_09195, X969_19445.
Step 4: (2S,4S)-4-Hydroxy-2,3,4,5-tetrahydrodipicolinate => 2,3,4,5-Tetrahydrodipicolinate. 2,3,4,5-Tetrahydrodipicolinate + NAD+ + H2O <=> (2S,4S)-4-Hydroxy-2,3,4,5-tetrahydrodipicolinate + NADH + H+ (R04198, EC 1.17.1.8). Catalysed by 4-hydroxy-tetrahydrodipicolinate reductase: X969_22560. Alternatively: 2,3,4,5-Tetrahydrodipicolinate + NADP+ + H2O <=> (2S,4S)-4-Hydroxy-2,3,4,5-tetrahydrodipicolinate + NADPH + H+ (R04199, EC 1.17.1.8). Catalysed by 4-hydroxy-tetrahydrodipicolinate reductase: X969_22560.
Step 5: 2,3,4,5-Tetrahydrodipicolinate => N-Succinyl-2-L-amino-6-oxoheptanedioate. Succinyl-CoA + 2,3,4,5-Tetrahydrodipicolinate + H2O <=> CoA + N-Succinyl-2-L-amino-6-oxoheptanedioate (R04365, EC 2.3.1.117). Catalysed by 2,3,4,5-tetrahydropyridine-2,6-dicarboxylate N-succinyltransferase: X969_04075.
Step 6: N-Succinyl-2-L-amino-6-oxoheptanedioate => N-Succinyl-LL-2,6-diaminoheptanedioate. N-Succinyl-LL-2,6-diaminoheptanedioate + 2-Oxoglutarate <=> N-Succinyl-2-L-amino-6-oxoheptanedioate + L-Glutamate (R04475, EC 2.6.1.17). Catalysed by acetylornithine/N-succinyldiaminopimelate aminotransferase: argD (X969_00165); N-succinyldiaminopimelate aminotransferase: X969_04090.
Step 7: N-Succinyl-LL-2,6-diaminoheptanedioate => LL-2,6-Diaminoheptanedioate. N-Succinyl-LL-2,6-diaminoheptanedioate + H2O <=> Succinate + LL-2,6-Diaminoheptanedioate (R02734, EC 3.5.1.18). Catalysed by succinyl-diaminopimelate desuccinylase: X969_04050.
Step 8: LL-2,6-Diaminoheptanedioate <=> meso-2,6-Diaminoheptanedioate (R02735, EC 5.1.1.7). Catalysed by diaminopimelate epimerase: dapF (X969_25110).
Step 9: meso-2,6-Diaminoheptanedioate => L-Lysine. meso-2,6-Diaminoheptanedioate <=> L-Lysine + CO2 (R00451, EC 4.1.1.20). Catalysed by diaminopimelate decarboxylase: X969_06255, X969_25105.

[Reaction sequence 3]
Step 1: 5-Phospho-alpha-D-ribose 1-diphosphate => 1-(5-Phospho-D-ribosyl)-ATP. 1-(5-Phospho-D-ribosyl)-ATP + Diphosphate <=> ATP + 5-Phospho-alpha-D-ribose 1-diphosphate (R01071, EC 2.4.2.17). Catalysed by ATP phosphoribosyltransferase: hisG (X969_03205); ATP phosphoribosyltransferase regulatory subunit: hisZ (X969_23375).
Step 2: 1-(5-Phospho-D-ribosyl)-ATP => Phosphoribosyl-AMP. 1-(5-Phospho-D-ribosyl)-ATP + H2O <=> Phosphoribosyl-AMP + Diphosphate (R04035, EC 3.6.1.31). Catalysed by phosphoribosyl-ATP pyrophosphohydrolase: X969_23995.
Step 3: Phosphoribosyl-AMP => 5-(5-Phospho-D-ribosylaminoformimino)-1-(5-phosphoribosyl)-imidazole-4-carboxamide. Phosphoribosyl-AMP + H2O <=> 5-(5-Phospho-D-ribosylaminoformimino)-1-(5-phosphoribosyl)-imidazole-4-carboxamide (R04037, EC 3.5.4.19). Catalysed by phosphoribosyl-AMP cyclohydrolase: hisI (X969_23990).
Step 4: 5-(5-Phospho-D-ribosylaminoformimino)-1-(5-phosphoribosyl)-imidazole-4-carboxamide <=> N-(5'-Phospho-D-1'-ribulosylformimino)-5-amino-1-(5''-phospho-D-ribosyl)-4-imidazolecarboxamide (R04640, EC 5.3.1.16). Catalysed by phosphoribosylformimino-5-aminoimidazole carboxamide ribotide isomerase: X969_27650.
Step 5: N-(5'-Phospho-D-1'-ribulosylformimino)-5-amino-1-(5''-phospho-D-ribosyl)-4-imidazolecarboxamide => D-erythro-1-(Imidazol-4-yl)glycerol 3-phosphate. N-(5'-Phospho-D-1'-ribulosylformimino)-5-amino-1-(5''-phospho-D-ribosyl)-4-imidazolecarboxamide + L-Glutamine <=> D-erythro-1-(Imidazol-4-yl)glycerol 3-phosphate + 1-(5'-Phosphoribosyl)-5-amino-4-imidazolecarboxamide + L-Glutamate (R04558, EC 4.3.2.10). Catalysed by imidazole glycerol-phosphate synthase subunit HisF: X969_27655; imidazole glycerol-phosphate synthase subunit HisH: hisH (X969_27640).
Step 6: D-erythro-1-(Imidazol-4-yl)glycerol 3-phosphate => 3-(Imidazol-4-yl)-2-oxopropyl phosphate. D-erythro-1-(Imidazol-4-yl)glycerol 3-phosphate <=> 3-(Imidazol-4-yl)-2-oxopropyl phosphate + H2O (R03457, EC 4.2.1.19). Catalysed by imidazoleglycerol-phosphate dehydratase: hisB (X969_27635).
Step 7: 3-(Imidazol-4-yl)-2-oxopropyl phosphate => L-Histidinol phosphate. L-Histidinol phosphate + 2-Oxoglutarate <=> 3-(Imidazol-4-yl)-2-oxopropyl phosphate + L-Glutamate (R03243, EC 2.6.1.9). Catalysed by histidinol-phosphate aminotransferase: X969_03215.
Step 8: L-Histidinol phosphate => L-Histidinol. L-Histidinol phosphate + H2O <=> L-Histidinol + Orthophosphate (R03013, EC 3.1.3.15). Catalysed by histidinol-phosphatase: X969_13195.
Step 9: L-Histidinol => L-Histidinal. L-Histidinol + NAD+ <=> L-Histidinal + NADH + H+ (R03012, EC 1.1.1.23). Catalysed by histidinol dehydrogenase: X969_03210.
Step 10: L-Histidinal => L-Histidine. L-Histidinal + H2O + NAD+ <=> L-Histidine + NADH + H+ (R01163, EC 1.1.1.23). Catalysed by histidinol dehydrogenase: X969_03210.

[Reaction sequence 4]
Step 1: Phosphoenolpyruvate + D-Erythrose 4-phosphate => 2-Dehydro-3-deoxy-D-arabino-heptonate 7-phosphate. Phosphoenolpyruvate + D-Erythrose 4-phosphate + H2O <=> 2-Dehydro-3-deoxy-D-arabino-heptonate 7-phosphate + Orthophosphate (R01826, EC 2.5.1.54). Catalysed by 3-deoxy-7-phosphoheptulonate synthase: X969_05470, X969_07490, X969_12500.
Step 2: 2-Dehydro-3-deoxy-D-arabino-heptonate 7-phosphate => 3-Dehydroquinate. 2-Dehydro-3-deoxy-D-arabino-heptonate 7-phosphate <=> 3-Dehydroquinate + Orthophosphate (R03083, EC 4.2.3.4). Catalysed by 3-dehydroquinate synthase: X969_24300.
Step 3: 3-Dehydroquinate => 3-Dehydroshikimate. 3-Dehydroquinate <=> 3-Dehydroshikimate + H2O (R03084, EC 4.2.1.10). Catalysed by 3-dehydroquinate dehydratase II: X969_01225, X969_07930.
Step 4: 3-Dehydroshikimate => Shikimate. Shikimate + NADP+ <=> 3-Dehydroshikimate + NADPH + H+ (R02413, EC 1.1.1.25). Catalysed by shikimate dehydrogenase: aroE (X969_09905), X969_15590, aroE (X969_26420).
Step 5: Shikimate => Shikimate 3-phosphate. ATP + Shikimate <=> ADP + Shikimate 3-phosphate (R02412, EC 2.7.1.71). Catalysed by shikimate kinase: aroK (X969_24305).
Step 6: Shikimate 3-phosphate => 5-O-(1-Carboxyvinyl)-3-phosphoshikimate. Phosphoenolpyruvate + Shikimate 3-phosphate <=> Orthophosphate + 5-O-(1-Carboxyvinyl)-3-phosphoshikimate (R03460, EC 2.5.1.19). Catalysed by cyclohexadieny/prephenate dehydrogenase / 3-phosphoshikimate 1-carboxyvinyltransferase: X969_04980.
Step 7: 5-O-(1-Carboxyvinyl)-3-phosphoshikimate => Chorismate. 5-O-(1-Carboxyvinyl)-3-phosphoshikimate <=> Chorismate + Orthophosphate (R01714, EC 4.2.3.5). Catalysed by chorismate synthase: X969_05300.

[Reaction sequence 5]
Step 1: Chorismate => Anthranilate. Chorismate + Ammonia <=> Anthranilate + Pyruvate + H2O (R00985, EC 4.1.3.27). Catalysed by anthranilate synthase component I: X969_00460; anthranilate synthase component II: X969_00475. Alternatively: Chorismate + L-Glutamine <=> Anthranilate + Pyruvate + L-Glutamate (R00986, EC 4.1.3.27). Catalysed by anthranilate synthase component I: X969_00460; anthranilate synthase component II: X969_00475.
Step 2: Anthranilate => N-(5-Phospho-D-ribosyl)anthranilate. N-(5-Phospho-D-ribosyl)anthranilate + Diphosphate <=> Anthranilate + 5-Phospho-alpha-D-ribose 1-diphosphate (R01073, EC 2.4.2.18). Catalysed by anthranilate phosphoribosyltransferase: trpD (X969_00480).
Step 3: N-(5-Phospho-D-ribosyl)anthranilate <=> 1-(2-Carboxyphenylamino)-1-deoxy-D-ribulose 5-phosphate (R03509, EC 5.3.1.24). Catalysed by phosphoribosylanthranilate isomerase: X969_05915.
Step 4: 1-(2-Carboxyphenylamino)-1-deoxy-D-ribulose 5-phosphate => Indoleglycerol phosphate. 1-(2-Carboxyphenylamino)-1-deoxy-D-ribulose 5-phosphate <=> Indoleglycerol phosphate + CO2 + H2O (R03508, EC 4.1.1.48). Catalysed by indole-3-glycerol phosphate synthase: trpC (X969_00485).
Step 5: Indoleglycerol phosphate => L-Tryptophan. L-Serine + Indoleglycerol phosphate <=> L-Tryptophan + D-Glyceraldehyde 3-phosphate + H2O (R02722, EC 4.2.1.20). Catalysed by tryptophan synthase alpha chain: trpA (X969_26455); tryptophan synthase beta chain: X969_26460.

[Reaction sequence 6]
Step 1: L-Glutamate => N-Acetyl-L-glutamate. Acetyl-CoA + L-Glutamate <=> CoA + N-Acetyl-L-glutamate (R00259, EC 2.3.1.1). Catalysed by glutamate N-acetyltransferase / amino-acid N-acetyltransferase: argJ (X969_21400); amino-acid N-acetyltransferase: X969_24885.
Step 2: N-Acetyl-L-glutamate => N-Acetyl-L-glutamate 5-phosphate. ATP + N-Acetyl-L-glutamate <=> ADP + N-Acetyl-L-glutamate 5-phosphate (R02649, EC 2.7.2.8). Catalysed by acetylglutamate kinase: X969_25395.
Step 3: N-Acetyl-L-glutamate 5-phosphate => N-Acetyl-L-glutamate 5-semialdehyde. N-Acetyl-L-glutamate 5-semialdehyde + Orthophosphate + NADP+ <=> N-Acetyl-L-glutamate 5-phosphate + NADPH + H+ (R03443, EC 1.2.1.38). Catalysed by N-acetyl-gamma-glutamyl-phosphate reductase: argC (X969_00535), X969_15020.
Step 4: N-Acetyl-L-glutamate 5-semialdehyde => N-Acetylornithine. N-Acetylornithine + 2-Oxoglutarate <=> N-Acetyl-L-glutamate 5-semialdehyde + L-Glutamate (R02283, EC 2.6.1.11). Catalysed by acetylornithine/N-succinyldiaminopimelate aminotransferase: argD.
Step 5: N-Acetylornithine => L-Ornithine. N-Acetylornithine + H2O <=> Acetate + L-Ornithine (R00669, EC 3.5.1.16). Catalysed by acetylornithine deacetylase: X969_14720, X969_24890. Alternatively: N-Acetylornithine + L-Glutamate <=> L-Ornithine + N-Acetyl-L-glutamate (R02282, EC 2.3.1.35). Catalysed by glutamate N-acetyltransferase / amino-acid N-acetyltransferase: argJ.

[Reaction sequence 7]
Step 1: Glycerone phosphate <=> D-Glyceraldehyde 3-phosphate. D-Glyceraldehyde 3-phosphate <=> Glycerone phosphate (R01015, EC 5.3.1.1). Catalysed by triosephosphate isomerase (TIM): X969_22510.
Step 2: D-Glyceraldehyde 3-phosphate <=> 3-Phospho-D-glyceroyl phosphate. D-Glyceraldehyde 3-phosphate + Orthophosphate + NAD+ <=> 3-Phospho-D-glyceroyl phosphate + NADH + H+ (R01061, EC 1.2.1.12). Catalysed by glyceraldehyde 3-phosphate dehydrogenase (phosphorylating): gapA (X969_03410), X969_06640.
Step 3: 3-Phospho-D-glyceroyl phosphate <=> 3-Phospho-D-glycerate. ATP + 3-Phospho-D-glycerate <=> ADP + 3-Phospho-D-glyceroyl phosphate (R01512, EC 2.7.2.3). Catalysed by phosphoglycerate kinase: X969_23735.
Step 4: 3-Phospho-D-glycerate <=> 2-Phospho-D-glycerate. 2-Phospho-D-glycerate <=> 3-Phospho-D-glycerate (R01518, EC 5.4.2.12). Catalysed by 2,3-bisphosphoglycerate-independent phosphoglycerate mutase: X969_24195.
Step 5: 2-Phospho-D-glycerate <=> Phosphoenolpyruvate. 2-Phospho-D-glycerate <=> Phosphoenolpyruvate + H2O (R00658, EC 4.2.1.11). Catalysed by enolase 1/2/3: eno (X969_04205).
Step 6: Phosphoenolpyruvate => Pyruvate. ATP + Pyruvate <=> ADP + Phosphoenolpyruvate (R00200, EC 2.7.1.40). Catalysed by pyruvate kinase: X969_17765, X969_21135.

[Reaction sequence 8]
Step 1: L-Aspartate => 4-Phospho-L-aspartate. Reaction R00480 (X969_18375), as in step 1 of reaction sequence 2.
Step 2: 4-Phospho-L-aspartate => L-Aspartate 4-semialdehyde. Reaction R02291 (X969_05895), as in step 2 of reaction sequence 2.
Step 3: L-Aspartate 4-semialdehyde => L-Homoserine. L-Homoserine + NAD+ <=> L-Aspartate 4-semialdehyde + NADH + H+ (R01773, EC 1.1.1.3). Catalysed by homoserine dehydrogenase: X969_01730, X969_03760. Alternatively: L-Homoserine + NADP+ <=> L-Aspartate 4-semialdehyde + NADPH + H+ (R01775, EC 1.1.1.3). Catalysed by homoserine dehydrogenase: X969_01730, X969_03760.
Step 4: L-Homoserine => O-Phospho-L-homoserine. ATP + L-Homoserine <=> ADP + O-Phospho-L-homoserine (R01771, EC 2.7.1.39). Catalysed by homoserine kinase type II: X969_26655.
Step 5: O-Phospho-L-homoserine => L-Threonine. O-Phospho-L-homoserine + H2O <=> L-Threonine + Orthophosphate (R01466, EC 4.2.3.1). Catalysed by threonine synthase: X969_01720, X969_03765.

[Reaction sequence 9]
Step 1: D-Fructose 6-phosphate + D-Glyceraldehyde 3-phosphate <=> D-Erythrose 4-phosphate + D-Xylulose 5-phosphate (R01067, EC 2.2.1.1). Catalysed by transketolase: X969_09510, X969_09515, X969_16605, X969_23745.
Step 2: D-Erythrose 4-phosphate + D-Fructose 6-phosphate <=> Sedoheptulose 7-phosphate + D-Glyceraldehyde 3-phosphate. Sedoheptulose 7-phosphate + D-Glyceraldehyde 3-phosphate <=> D-Erythrose 4-phosphate + D-Fructose 6-phosphate (R08575, EC 2.2.1.2). Catalysed by transaldolase: X969_06730.
Step 3: Sedoheptulose 7-phosphate + D-Glyceraldehyde 3-phosphate <=> D-Ribose 5-phosphate + D-Xylulose 5-phosphate (R01641, EC 2.2.1.1). Catalysed by transketolase: X969_09510, X969_09515, X969_16605, X969_23745.
Step 4: D-Xylulose 5-phosphate <=> D-Ribulose 5-phosphate. D-Ribulose 5-phosphate <=> D-Xylulose 5-phosphate (R01529, EC 5.1.3.1). Catalysed by ribulose-phosphate 3-epimerase: X969_00450.
Step 5: D-Ribulose 5-phosphate <=> D-Ribose 5-phosphate. D-Ribose 5-phosphate <=> D-Ribulose 5-phosphate (R01056, EC 5.3.1.6). Catalysed by ribose 5-phosphate isomerase A: X969_24685.

[Reaction sequence 10]
Step 1: 3-Phospho-D-glycerate <=> 3-Phosphonooxypyruvate. 3-Phospho-D-glycerate + NAD+ <=> 3-Phosphonooxypyruvate + NADH + H+ (R01513, EC 1.1.1.95). Catalysed by D-3-phosphoglycerate dehydrogenase / 2-oxoglutarate reductase: X969_06770, X969_24710.
Step 2: 3-Phosphonooxypyruvate <=> O-Phospho-L-serine. O-Phospho-L-serine + 2-Oxoglutarate <=> 3-Phosphonooxypyruvate + L-Glutamate (R04173, EC 2.6.1.52). Catalysed by phosphoserine aminotransferase: X969_04970.
Step 3: O-Phospho-L-serine => L-Serine. O-Phospho-L-serine + H2O <=> L-Serine + Orthophosphate (R00582, EC 3.1.3.3). Catalysed by phosphoserine phosphatase: X969_23470.

[Reaction sequence 11]
Step 1: Chorismate <=> Prephenate (R01715, EC 5.4.99.5). Catalysed by chorismate mutase / prephenate dehydratase: X969_04975.
Step 2: Prephenate => Phenylpyruvate. Prephenate <=> Phenylpyruvate + H2O + CO2 (R01373, EC 4.2.1.51). Catalysed by chorismate mutase / prephenate dehydratase: X969_04975.
Step 3: Phenylpyruvate => L-Phenylalanine. L-Phenylalanine + 2-Oxoglutarate <=> Phenylpyruvate + L-Glutamate (R00694, EC 2.6.1.57, 2.6.1.9). Catalysed by histidinol-phosphate aminotransferase: X969_03215; aromatic-amino-acid transaminase: X969_05775, X969_14815.

[Reaction sequence 12]
Step 1: Chorismate => Prephenate. Reaction R01715 (X969_04975), as in step 1 of reaction sequence 11.
Step 2: Prephenate => L-Arogenate. Oxaloacetate + L-Arogenate <=> L-Aspartate + Prephenate (R01731, EC 2.6.1.57). Catalysed by aromatic-amino-acid transaminase: X969_05775, X969_14815.
Step 3: L-Arogenate => L-Tyrosine. L-Arogenate + NAD+ <=> L-Tyrosine + CO2 + NADH + H+ (R00732, EC 1.3.1.43). Catalysed by cyclohexadieny/prephenate dehydrogenase / 3-phosphoshikimate 1-carboxyvinyltransferase: X969_04980.

[Reaction sequence 13]
Step 1: Oxaloacetate + Acetyl-CoA => Citrate. Citrate + CoA <=> Acetyl-CoA + H2O + Oxaloacetate (R00351, EC 2.3.3.1, 2.3.3.5). Catalysed by citrate synthase: gltA (X969_17190); 2-methylcitrate synthase: X969_07545.
Step 2: Citrate => Isocitrate. Citrate <=> cis-Aconitate + H2O (R01325, EC 4.2.1.3). Catalysed by aconitate hydratase: X969_06440; aconitate hydratase 2 / 2-methylisocitrate dehydratase: X969_07565. Then: Isocitrate <=> cis-Aconitate + H2O (R01900, EC 4.2.1.3). Catalysed by aconitate hydratase: X969_06440; aconitate hydratase 2 / 2-methylisocitrate dehydratase: X969_07565. Alternatively: Citrate <=> Isocitrate (R01324, EC 4.2.1.3). Catalysed by aconitate hydratase: X969_06440; aconitate hydratase 2 / 2-methylisocitrate dehydratase: X969_07565.
Step 3: Isocitrate => 2-Oxoglutarate. Isocitrate + NADP+ <=> Oxalosuccinate + NADPH + H+ (R01899, EC 1.1.1.42). Catalysed by isocitrate dehydrogenase: X969_16300, X969_16305. Then: Oxalosuccinate <=> 2-Oxoglutarate + CO2 (R00268, EC 1.1.1.42). Catalysed by isocitrate dehydrogenase: X969_16300, X969_16305. Alternatively: Isocitrate + NADP+ <=> 2-Oxoglutarate + CO2 + NADPH + H+ (R00267, EC 1.1.1.42). Catalysed by isocitrate dehydrogenase: X969_16300, X969_16305.

[Reaction sequence 14]
Step 1: L-Glutamate => L-Glutamyl 5-phosphate. ATP + L-Glutamate <=> ADP + L-Glutamyl 5-phosphate (R00239, EC 2.7.2.11). Catalysed by glutamate 5-kinase: X969_01855.
Step 2: L-Glutamyl 5-phosphate => L-Glutamate 5-semialdehyde. L-Glutamate 5-semialdehyde + Orthophosphate + NADP+ <=> L-Glutamyl 5-phosphate + NADPH + H+ (R03313, EC 1.2.1.41). Catalysed by glutamate-5-semialdehyde dehydrogenase: proA (X969_22950).
Step 3: L-Glutamate 5-semialdehyde => (S)-1-Pyrroline-5-carboxylate. L-Glutamate 5-semialdehyde <=> (S)-1-Pyrroline-5-carboxylate + H2O (R03314). Non-enzymatic.
Step 4: (S)-1-Pyrroline-5-carboxylate => L-Proline. L-Proline + NADP+ <=> (S)-1-Pyrroline-5-carboxylate + NADPH + H+ (R01251, EC 1.5.1.2). Catalysed by pyrroline-5-carboxylate reductase: X969_24385.

[Reaction sequence 15]
Step 1: Carbamoyl phosphate + L-Ornithine => L-Citrulline. Carbamoyl phosphate + L-Ornithine <=> Orthophosphate + L-Citrulline (R01398, EC 2.1.3.3). Catalysed by ornithine carbamoyltransferase: X969_03365, X969_20550.
Step 2: L-Citrulline + L-Aspartate => N-(L-Arginino)succinate. ATP + L-Citrulline + L-Aspartate <=> AMP + Diphosphate + N-(L-Arginino)succinate (R01954, EC 6.3.4.5). Catalysed by argininosuccinate synthase: X969_20500.
Step 3: N-(L-Arginino)succinate => L-Arginine + Fumarate. N-(L-Arginino)succinate <=> Fumarate + L-Arginine (R01086, EC 4.3.2.1). Catalysed by argininosuccinate lyase: X969_27030.

[Reaction sequence 16]
Step 1: L-Serine => O-Acetyl-L-serine. L-Serine + Acetyl-CoA <=> O-Acetyl-L-serine + CoA (R00586, EC 2.3.1.30). Catalysed by serine O-acetyltransferase: X969_02775, X969_13310, X969_27325.
Step 2: O-Acetyl-L-serine + Hydrogen sulfide => L-Cysteine. O-Acetyl-L-serine + Hydrogen sulfide <=> L-Cysteine + Acetate (R00897, EC 2.5.1.47). Catalysed by cysteine synthase: X969_19180.

[Reaction sequence 17 (genes listed for only part of it)]
Step 1: L-Aspartate => 4-Phospho-L-aspartate. Reaction R00480 (X969_18375), as in step 1 of reaction sequence 2.
Step 2: 4-Phospho-L-aspartate => L-Aspartate 4-semialdehyde. Reaction R02291 (X969_05895), as in step 2 of reaction sequence 2.
Step 3: L-Aspartate 4-semialdehyde => L-Homoserine. Reaction R01773 (X969_01730, X969_03760), as in step 3 of reaction sequence 8. Alternatively: Reaction R01775 (X969_01730, X969_03760), as in step 3 of reaction sequence 8.
Step 4: L-Homoserine => O-Succinyl-L-homoserine. Succinyl-CoA + L-Homoserine <=> CoA + O-Succinyl-L-homoserine (R01777, EC 2.3.1.46). Catalysed by homoserine O-acetyltransferase/O-succinyltransferase: metX (X969_24395).
Step 5: O-Succinyl-L-homoserine => L-Cystathionine. O-Succinyl-L-homoserine + L-Cysteine <=> L-Cystathionine + Succinate (R03260, EC 2.5.1.48). Catalysed by cystathionine gamma-synthase: X969_01705.
Step 6: From the product of step 3: L-Homoserine => O-Phospho-L-homoserine. Reaction R01771 (X969_26655), as in step 4 of reaction sequence 8.
Step 7: O-Phospho-L-homoserine => L-Cystathionine. Reaction R13363. No gene is listed for this step.
Step 8: L-Cystathionine => L-Homocysteine. Reaction R01286. No gene is listed for this step.
Step 9: L-Homocysteine => L-Methionine. 5-Methyltetrahydrofolate + L-Homocysteine <=> Tetrahydrofolate + L-Methionine (R00946, EC 2.1.1.13). Catalysed by 5-methyltetrahydrofolate--homocysteine methyltransferase: metH (X969_07765). Alternatively: 5-Methyltetrahydropteroyltri-L-glutamate + L-Homocysteine <=> Tetrahydropteroyltri-L-glutamate + L-Methionine (R04405, EC 2.1.1.14). Catalysed by 5-methyltetrahydropteroyltriglutamate--homocysteine methyltransferase: X969_22005.

[Reaction sequence 18]
Step 1: Chorismate => Prephenate. Reaction R01715 (X969_04975), as in step 1 of reaction sequence 11.
Step 2: Prephenate => 3-(4-Hydroxyphenyl)pyruvate. Prephenate + NAD+ <=> 3-(4-Hydroxyphenyl)pyruvate + CO2 + NADH + H+ (R01728, EC 1.3.1.12). Catalysed by cyclohexadieny/prephenate dehydrogenase / 3-phosphoshikimate 1-carboxyvinyltransferase: X969_04980.
Step 3: 3-(4-Hydroxyphenyl)pyruvate => L-Tyrosine. L-Tyrosine + 2-Oxoglutarate <=> 3-(4-Hydroxyphenyl)pyruvate + L-Glutamate (R00734, EC 2.6.1.57, 2.6.1.9). Catalysed by histidinol-phosphate aminotransferase: X969_03215; aromatic-amino-acid transaminase: X969_05775, X969_14815.

[Reaction sequence 19 (genes listed for only part of it)]
Step 1: Pyruvate => (R)-2-Methylmalate. Reaction R07399. No gene is listed for this step.
Step 2: (R)-2-Methylmalate => 2-Methylmaleate. (R)-2-Methylmalate <=> 2-Methylmaleate + H2O (R03896, EC 4.2.1.35). Catalysed by 3-isopropylmalate/(R)-2-methylmalate dehydratase large subunit: X969_05875; 3-isopropylmalate/(R)-2-methylmalate dehydratase small subunit: X969_05880.
Step 3: 2-Methylmaleate => D-erythro-3-Methylmalate. 2-Methylmaleate + H2O <=> D-erythro-3-Methylmalate (R03898, EC 4.2.1.35). Catalysed by 3-isopropylmalate/(R)-2-methylmalate dehydratase large subunit: X969_05875; 3-isopropylmalate/(R)-2-methylmalate dehydratase small subunit: X969_05880.
Step 4: D-erythro-3-Methylmalate => 2-Oxobutanoate. 2-Oxobutanoate + CO2 + NADH + H+ <=> D-erythro-3-Methylmalate + NAD+ (R00994, EC 1.1.1.85). Catalysed by 3-isopropylmalate dehydrogenase: X969_05890.

[Further reactions]
  N-Acetyl-L-citrulline => L-Citrulline. N-Acetyl-L-citrulline + H2O <=> Acetate + L-Citrulline (R09107, EC 3.5.1.16). Catalysed by acetylornithine deacetylase: X969_14720, X969_24890.
  L-Threonine => 2-Oxobutanoate. L-Threonine <=> 2-Oxobutanoate + Ammonia (R00996, EC 4.3.1.19). Catalysed by threonine dehydratase: eutB (X969_02005), X969_13975, X969_24680; L-serine/L-threonine ammonia-lyase: X969_14295.
  L-Methionine => S-Adenosyl-L-methionine. Orthophosphate + Diphosphate + S-Adenosyl-L-methionine <=> ATP + L-Methionine + H2O (R00177, EC 2.5.1.6). Catalysed by S-adenosylmethionine synthetase: X969_23755.
  S-Adenosyl-L-homocysteine => S-Ribosyl-L-homocysteine. S-Adenosyl-L-homocysteine + H2O <=> S-Ribosyl-L-homocysteine + Adenine (R00194, EC 3.2.2.9). Catalysed by adenosylhomocysteine nucleosidase: X969_12950.
  L-Cystathionine => L-Cysteine. L-Cystathionine + H2O <=> L-Cysteine + Ammonia + 2-Oxobutanoate (R01001, EC 4.4.1.1). Catalysed by cystathionine gamma-lyase: X969_19310.
  D-Fructose 1,6-bisphosphate <=> D-Glyceraldehyde 3-phosphate. D-Fructose 1,6-bisphosphate <=> Glycerone phosphate + D-Glyceraldehyde 3-phosphate (R01068, EC 4.1.2.13). Catalysed by fructose-bisphosphate aldolase, class II: X969_23720.
  L-Arogenate => L-Phenylalanine. L-Arogenate <=> L-Phenylalanine + H2O + CO2 (R00691, EC 4.2.1.51). Catalysed by chorismate mutase / prephenate dehydratase: X969_04975.
  D-Ribose 5-phosphate => 5-Phospho-alpha-D-ribose 1-diphosphate. ATP + D-Ribose 5-phosphate <=> AMP + 5-Phospho-alpha-D-ribose 1-diphosphate (R01049, EC 2.7.6.1). Catalysed by ribose-phosphate pyrophosphokinase: X969_02115, X969_10110.
  L-Aspartate 4-semialdehyde => L-2,4-Diaminobutanoate. L-Glutamate + L-Aspartate 4-semialdehyde <=> 2-Oxoglutarate + L-2,4-Diaminobutanoate (R06977, EC 2.6.1.76). Catalysed by diaminobutyrate-2-oxoglutarate transaminase: X969_17305.
  Pyruvate => Oxaloacetate. ATP + Pyruvate + HCO3- <=> ADP + Orthophosphate + Oxaloacetate (R00344, EC 6.4.1.1). Catalysed by pyruvate carboxylase subunit A: X969_25690; pyruvate carboxylase subunit B: X969_25685.
  3-Methyl-2-oxobutanoic acid => alpha-Isopropylmalate. alpha-Isopropylmalate + CoA <=> Acetyl-CoA + 3-Methyl-2-oxobutanoic acid + H2O (R01213, EC 2.3.3.13). Catalysed by 2-isopropylmalate synthase: X969_03490, X969_09835.
  alpha-Isopropylmalate => (2R,3S)-3-Isopropylmalate. (2R,3S)-3-Isopropylmalate <=> alpha-Isopropylmalate (R10170, EC 4.2.1.33). Catalysed by 3-isopropylmalate/(R)-2-methylmalate dehydratase large subunit: X969_05875; 3-isopropylmalate/(R)-2-methylmalate dehydratase small subunit: X969_05880.
  (2R,3S)-3-Isopropylmalate => 4-Methyl-2-oxopentanoate. (2R,3S)-3-Isopropylmalate + NAD+ <=> 4-Methyl-2-oxopentanoate + CO2 + NADH + H+ (R10052, EC 1.1.1.85). Catalysed by 3-isopropylmalate dehydrogenase: X969_05890.
  L-Aspartate => L-Asparagine. ATP + L-Aspartate + L-Glutamine + H2O <=> AMP + Diphosphate + L-Asparagine + L-Glutamate (R00578, EC 6.3.5.4). Catalysed by asparagine synthase (glutamine-hydrolysing): X969_04885.
  L-Glutamate => L-Glutamine. ATP + L-Glutamate + Ammonia <=> ADP + Orthophosphate + L-Glutamine (R00253, EC 6.3.1.2). Catalysed by glutamine synthetase: X969_09295, X969_13250, X969_15165, X969_18995, glnA (X969_24155), X969_24870, X969_24880, X969_25440.
  L-Glutamine => L-Glutamate. 2 L-Glutamate + NADP+ <=> L-Glutamine + 2-Oxoglutarate + NADPH + H+ (R00114, EC 1.4.1.13). Catalysed by glutamate synthase (NADPH) large chain: gltB (X969_24290); glutamate synthase (NADPH) small chain: X969_24285.
  L-Threonine <=> Glycine. L-Threonine <=> Glycine + Acetaldehyde (R00751, EC 4.1.2.48). Catalysed by threonine aldolase: X969_27805.
  Glycine <=> L-Serine. 5,10-Methylenetetrahydrofolate + Glycine + H2O <=> Tetrahydrofolate + L-Serine (R00945, EC 2.1.2.1). Catalysed by glycine hydroxymethyltransferase: glyA (X969_01750), glyA (X969_27810).
  L-Serine => Pyruvate. L-Serine <=> Pyruvate + Ammonia (R00220, EC 4.3.1.17, 4.3.1.19). Catalysed by L-serine dehydratase: X969_03310, X969_13270, X969_27675; threonine dehydratase: eutB, X969_13975, X969_24680; L-serine/L-threonine ammonia-lyase: X969_14295.
  L-Ornithine => L-Proline. L-Ornithine <=> L-Proline + Ammonia (R00671, EC 4.3.1.12). Catalysed by ornithine cyclodeaminase: X969_07215.
  2-Oxoglutarate <=> L-Glutamate. L-Alanine + 2-Oxoglutarate <=> Pyruvate + L-Glutamate (R00258, EC 2.6.1.2). Catalysed by alanine-synthesizing transaminase: X969_05500.
  (S)-1-Pyrroline-5-carboxylate => L-Proline. L-Proline + NAD+ <=> (S)-1-Pyrroline-5-carboxylate + NADH + H+ (R01248, EC 1.5.1.2). Catalysed by pyrroline-5-carboxylate reductase: X969_24385.
  O-Phospho-L-serine => L-Cysteine. O-Phospho-L-serine + Hydrogen sulfide <=> L-Cysteine + Orthophosphate (R07274, EC 2.5.1.47). Catalysed by cysteine synthase: X969_19180.
  L-Phenylalanine => L-Tyrosine. Tetrahydrobiopterin + L-Phenylalanine + Oxygen <=> Dihydrobiopterin + L-Tyrosine + H2O (R01795, EC 1.14.16.1). Catalysed by phenylalanine-4-hydroxylase: phhA (X969_18465).
  O-Acetyl-L-serine => S-Sulfo-L-cysteine. O-Acetyl-L-serine + Thiosulfate <=> S-Sulfo-L-cysteine + Acetate (R03132, EC 2.5.1.144). Catalysed by S-sulfo-L-cysteine synthase (O-acetyl-L-serine-dependent): X969_04400.
  L-Histidinol => L-Histidine. L-Histidinol + 2 NAD+ + H2O <=> L-Histidine + 2 NADH + 2 H+ (R01158, EC 1.1.1.23). Catalysed by histidinol dehydrogenase: X969_03210.
  L-Leucine <=> 4-Methyl-2-oxopentanoate. L-Leucine + 2-Oxoglutarate <=> 4-Methyl-2-oxopentanoate + L-Glutamate (R01090, EC 2.6.1.42). Catalysed by branched-chain amino acid aminotransferase: X969_11920.

Name of this pathway: Biosynthesis of amino acids - Pseudomonas monteilii SB3078
KEGG pathway pmon01230
Class: Pathway map

[Modules complete in this genome]
  Valine/isoleucine biosynthesis, pyruvate => valine / 2-oxobutanoate => isoleucine (M00019)
  Serine biosynthesis, glycerate-3P => serine (M00020)
  Cysteine biosynthesis, serine => cysteine (M00021)
  Shikimate pathway, phosphoenolpyruvate + erythrose-4P => chorismate (M00022)
  Tryptophan biosynthesis, chorismate => tryptophan (M00023)
  Phenylalanine biosynthesis, chorismate => phenylpyruvate => phenylalanine (M00024)
  Histidine biosynthesis, PRPP => histidine (M00026)
  Ornithine biosynthesis, glutamate => ornithine (M00028)
  Tyrosine biosynthesis, chorismate => arogenate => tyrosine (M00040)
  Citrate cycle, first carbon oxidation, oxaloacetate => 2-oxoglutarate (M00010)
  Glycolysis, core module involving three-carbon compounds (M00002)
  PRPP biosynthesis, ribose-5P => PRPP (M00005)
  Pentose phosphate pathway, non-oxidative phase, fructose-6P => ribose-5P (M00007)
  Proline biosynthesis, glutamate => proline (M00015)
  Lysine biosynthesis, succinyl-DAP pathway, aspartate => lysine (M00016)
  Threonine biosynthesis, aspartate => homoserine => threonine (M00018)
  Isoleucine biosynthesis, threonine => 2-oxobutanoate => isoleucine (M00570)
  Leucine biosynthesis, 2-oxoisovalerate => 2-oxoisocaproate (M00432)
  Arginine biosynthesis, ornithine => arginine (M00844)
